# RNA degradation - Synechocystis sp. PCC 6803 GT-S
KEGG pathway syy03018
Organism: Synechocystis sp. PCC 6803 GT-S (Prokaryotes > Bacteria > Cyanobacteriota > Synechocystis)
Genes are placed on KEGG's reference pathway by orthology. The organism may not use every step.
Class: Genetic Information Processing > Folding, sorting and degradation

The correct processing, quality control and turnover of cellular RNA molecules are critical to many aspects in the expression of genetic information. In eukaryotes, two major pathways of mRNA decay exist and both pathways are initiated by poly(A) shortening of the mRNA. In the 5' to 3' pathway, this is followed by decapping which then permits the 5' to 3' exonucleolytic degradation of transcripts. In the 3' to 5' pathway, the exosome, a large multisubunit complex, plays a key role. The exosome exists in archaeal cells, too. In bacteria, endoribonuclease E, a key enzyme involved in RNA decay and processing, organizes a protein complex called degradosome. RNase E or R interacts with the phosphate-dependent exoribonuclease polynucleotide phosphorylase, DEAD-box helicases, and additional factors in the RNA-degrading complex.

Genes:
ppk (SYNGTS_2698): polyphosphate kinase [K00937; EC 2.7.4.1]
pnp (SYNGTS_0083): polyribonucleotide nucleotidyltransferase [K00962; EC 2.7.7.8]
eno (SYNGTS_3043): enolase [K01689; EC 4.2.1.11]
recQ (SYNGTS_0887): ATP-dependent DNA helicase RecQ [K03654; EC 5.6.2.4]
ssr3341 (SYNGTS_1623): hypothetical protein [K03666]
dnaK (SYNGTS_0548): DnaK protein [K04043]
dnaK (SYNGTS_2096): DnaK protein [K04043]
dnaK (SYNGTS_2327): DnaK protein [K04043]
groEL (SYNGTS_0837): 60kDa chaperonin GroEL [K04077; EC 5.6.1.7]
groEL-2 (SYNGTS_2276): 60kDa chaperonin [K04077; EC 5.6.1.7]
deaD (SYNGTS_2594): ATP-dependent RNA helicase DeaD [K05592; EC 5.6.2.7]
rne (SYNGTS_0080): ribonuclease E [K08300; EC 3.1.26.12]
zam (SYNGTS_0706): protein conferring resistance to acetazolamide [K12573; EC 3.1.13.1]
slr0551 (SYNGTS_2908): hypothetical protein [K12574; EC 3.1.-.-]
